AGORA2 Escherichia coli O104 H4 str 11 03943: Histidine metabolism
Organism: Escherichia coli O104 H4 str 11 03943
16 reactions and 18 genes.

reaction | equation | compartment | EC | gene rule | PMID
ATP phosphoribosyltransferase | ATP + 5-Phospho-alpha-D-ribose 1-diphosphate => Diphosphate + 1-(5-Phosphoribosyl)-ATP | cytosol | 2.4.2.17 | 1240777.3.4811_1.peg | -
phosphoribosyl-ATP pyrophosphatase | H2O + 1-(5-Phosphoribosyl)-ATP => H+ + Diphosphate + 1-(5-Phosphoribosyl)-AMP | cytosol | 3.6.1.31 | 1240777.3.4818_5_4.peg | -
phosphoribosyl-AMP cyclohydrolase | H2O + 1-(5-Phosphoribosyl)-AMP => 1-(5-Phosphoribosyl)-5-[(5-phosphoribosylamino)methylideneamino]imidazole-4-carboxamide | cytosol | 3.5.4.19 | 1240777.3.4818_5_4.peg | -
1-(5-phosphoribosyl)-5-[(5-phosphoribosylamino)methylideneamino)imidazole-4-carboxamide isomerase | 1-(5-Phosphoribosyl)-5-[(5-phosphoribosylamino)methylideneamino]imidazole-4-carboxamide <=> 5-[(5-phospho-1-deoxyribulos-1-ylamino)methylideneamino]-1-(5-phosphoribosyl)imidazole-4-carboxamide | cytosol | 5.3.1.16 | 1240777.3.4816_6.peg | -
Imidazole-glycerol-3-phosphate synthase | L-glutamine + 5-[(5-phospho-1-deoxyribulos-1-ylamino)methylideneamino]-1-(5-phosphoribosyl)imidazole-4-carboxamide => 5-Amino-1-(5-Phospho-D-ribosyl)imidazole-4-carboxamide + D-erythro-1-(Imidazol-4-yl)glycerol 3-phosphate + L-glutamate + H+ | cytosol | 2.4.2.- | 1240777.3.4815_7.peg | -
imidazoleglycerol-phosphate dehydratase | D-erythro-1-(Imidazol-4-yl)glycerol 3-phosphate => H2O + 3-(Imidazol-4-yl)-2-oxopropyl phosphate | cytosol | 4.2.1.19 | 1240777.3.4814_11_8.peg | -
Histidinol-phosphate aminotransferase (EC 2.6.1.9) | 2-Oxoglutarate + L-Histidinol phosphate <=> L-glutamate + 3-(Imidazol-4-yl)-2-oxopropyl phosphate | cytosol | 2.6.1.9 | 1240777.3.4813_9.peg | -
formimidoylglutamase | N-Formimidoyl-L-glutamate + H2O + H+ => Formamide + L-glutamate | cytosol | 3.5.3.8 | BAE63_RS09135 | -
histidinol-phosphatase | H2O + L-Histidinol phosphate => L-Histidinol + phosphate | cytosol | 3.1.3.15 | 1240777.3.4814_11_8.peg | -
histidinol dehydrogenase | H2O + L-Histidinol + 2 NAD+ => 3 H+ + L-histidine + 2 NADH | cytosol | 1.1.1.23 | 1240777.3.4812_15.peg | -
Histidine Decarboxylase | H+ + L-histidine => CO2 + Histamine | cytosol | 4.1.1.22, 4.1.1.28 | BAE63_RS08865 or WP_001005579.1 | -
L-histidinol:NAD+ oxidoreductase | L-Histidinol + NAD+ <=> H+ + L-Histidinal + NADH | cytosol | - | (BAE63_RS24165 or WP_001386882.1) or (WP_001386882.1 or BAE63_RS24165) | -
L-histidinal:NAD+ oxidoreductase | H2O + L-Histidinal + NAD+ => 2 H+ + L-histidine + NADH | cytosol | - | (WP_001386882.1 or BAE63_RS24165) or (BAE63_RS24165 or WP_001386882.1) | -
Imidazole Acetaldeyde Dehydrogenase | H2O + imidazole-4-acetaldehyde + NAD+ => 2 H+ + imidazol-4-ylacetate + NADH | cytosol | 1.2.1.3 | WP_000115944.1 or WP_000183978.1 or WP_000153502.1 or WP_001075711.1 | -
iad[c] amidohydrolase | H2O + Indole-3-acetamide => indole-3-acetate + Ammonium | cytosol | 3.5.1.4 | BAE63_RS16070 | -
N-Formyl-L-aspartate amidohydrolase | H2O + N-Formyl-L-aspartate <=> L-aspartate + Formate | cytosol | - | BAE63_RS22275 | -

Genes: 1240777.3.4811_1.peg, BAE63_RS09135, BAE63_RS08865, WP_001005579.1, 1240777.3.4812_15.peg, BAE63_RS24165, WP_001386882.1, 1240777.3.4814_11_8.peg, 1240777.3.4813_9.peg, 1240777.3.4815_7.peg, WP_000115944.1, WP_000183978.1, WP_000153502.1, WP_001075711.1, BAE63_RS16070, BAE63_RS22275, 1240777.3.4818_5_4.peg, 1240777.3.4816_6.peg